Pseudomonas_aeruginosa_KBase_DEMETER (hzauzqy/Exogenous-Nutrients): Others
Organism: Pseudomonas aeruginosa
3 reactions and 8 genes.

reaction | equation | compartment | EC | gene rule | PMID
Malonate decarboxylase | Malonate + proton => Acetate + Carbon dioxide | cytosol | - | Pseudomonas_paraeruginosa_ATCC_9027.fna_assembly.RAST.CDS.560 or Pseudomonas_paraeruginosa_ATCC_9027.fna_assembly.RAST.CDS.557 or Pseudomonas_paraeruginosa_ATCC_9027.fna_assembly.RAST.CDS.559 or Pseudomonas_paraeruginosa_ATCC_9027.fna_assembly.RAST.CDS.561 | -
NADPH protein-disulfide oxidoreductase | Nicotinamide adenine dinucleotide phosphate + Protein dithiol <=> proton + Nicotinamide adenine dinucleotide phosphate - reduced + Protein disulfide | cytosol | - | Pseudomonas_paraeruginosa_ATCC_9027.fna_assembly.RAST.CDS.1523 or Pseudomonas_paraeruginosa_ATCC_9027.fna_assembly.RAST.CDS.1194 or Pseudomonas_paraeruginosa_ATCC_9027.fna_assembly.RAST.CDS.3815 | -
Peptide-methionine thioredoxin-disulfide S-oxidoreductase | Water + Peptide-L-methionine + Oxidized thioredoxin <=> Peptide-L-methionine (R)-S-oxide + Reduced thioredoxin | cytosol | - | Pseudomonas_paraeruginosa_ATCC_9027.fna_assembly.RAST.CDS.3834 | -